Biosynthesis of amino acids - Microbacterium sp. A8/3-1
KEGG pathway mian01230
Organism: Microbacterium sp. A8/3-1 (Prokaryotes > Bacteria > Actinomycetota > Microbacterium)
Derived from the reference map by orthology, which does not show that the pathway is active here.
Only part of this genome's gene assignments is listed here.
Class: Pathway map

Reactions:
  (2S,4S)-4-Hydroxy-2,3,4,5-tetrahydrodipicolinate => 2,3,4,5-Tetrahydrodipicolinate. 2,3,4,5-Tetrahydrodipicolinate + NAD+ + H2O <=> (2S,4S)-4-Hydroxy-2,3,4,5-tetrahydrodipicolinate + NADH + H+ (R04198, EC 1.17.1.8). Catalysed by 4-hydroxy-tetrahydrodipicolinate reductase: dapB (ABS642_05355).
  (2S,4S)-4-Hydroxy-2,3,4,5-tetrahydrodipicolinate => 2,3,4,5-Tetrahydrodipicolinate. 2,3,4,5-Tetrahydrodipicolinate + NADP+ + H2O <=> (2S,4S)-4-Hydroxy-2,3,4,5-tetrahydrodipicolinate + NADPH + H+ (R04199, EC 1.17.1.8). Catalysed by 4-hydroxy-tetrahydrodipicolinate reductase: dapB.
  LL-2,6-Diaminoheptanedioate <=> meso-2,6-Diaminoheptanedioate (R02735, EC 5.1.1.7). Catalysed by diaminopimelate epimerase: dapF (ABS642_05245).
  2,3,4,5-Tetrahydrodipicolinate => N-Succinyl-2-L-amino-6-oxoheptanedioate. Succinyl-CoA + 2,3,4,5-Tetrahydrodipicolinate + H2O <=> CoA + N-Succinyl-2-L-amino-6-oxoheptanedioate (R04365, EC 2.3.1.117). Catalysed by 2,3,4,5-tetrahydropyridine-2,6-dicarboxylate N-succinyltransferase: dapD (ABS642_06745).
  N-Acetyl-L-glutamate 5-phosphate => N-Acetyl-L-glutamate 5-semialdehyde. N-Acetyl-L-glutamate 5-semialdehyde + Orthophosphate + NADP+ <=> N-Acetyl-L-glutamate 5-phosphate + NADPH + H+ (R03443, EC 1.2.1.38). Catalysed by N-acetyl-gamma-glutamyl-phosphate reductase: argC (ABS642_01275).
  L-Citrulline + L-Aspartate => N-(L-Arginino)succinate. ATP + L-Citrulline + L-Aspartate <=> AMP + Diphosphate + N-(L-Arginino)succinate (R01954, EC 6.3.4.5). Catalysed by argininosuccinate synthase: argG (ABS642_14090).
  2-Dehydro-3-deoxy-D-arabino-heptonate 7-phosphate => 3-Dehydroquinate. 2-Dehydro-3-deoxy-D-arabino-heptonate 7-phosphate <=> 3-Dehydroquinate + Orthophosphate (R03083, EC 4.2.3.4). Catalysed by 3-dehydroquinate synthase: aroB (ABS642_03690).
  Phosphoenolpyruvate => Pyruvate. ATP + Pyruvate <=> ADP + Phosphoenolpyruvate (R00200, EC 2.7.1.40). Catalysed by pyruvate kinase: pyk (ABS642_03865).
  L-Threonine => 2-Oxobutanoate. L-Threonine <=> 2-Oxobutanoate + Ammonia (R00996, EC 4.3.1.19). Catalysed by threonine dehydratase: ilvA (ABS642_07155).
  L-Methionine => S-Adenosyl-L-methionine. Orthophosphate + Diphosphate + S-Adenosyl-L-methionine <=> ATP + L-Methionine + H2O (R00177, EC 2.5.1.6). Catalysed by S-adenosylmethionine synthetase: metK (ABS642_03780).
  D-Ribulose 5-phosphate + Formaldehyde <=> D-arabino-Hex-3-ulose 6-phosphate (R05338, EC 4.1.2.43). Catalysed by 3-hexulose-6-phosphate synthase: hxlA (ABS642_21500).
  L-Serine => Pyruvate. L-Serine <=> Pyruvate + Ammonia (R00220, EC 4.3.1.19). Catalysed by threonine dehydratase: ilvA.
